AGORA2 Campylobacter fetus subsp fetus 82 40: Vitamin B6 metabolism
Organism: Campylobacter fetus subsp fetus 82 40
9 reactions and 7 genes.

reaction | equation | compartment | EC | gene rule | PMID
OHPBAT: O-Phospho-4-hydroxy-L-threonine:2-oxoglutarate aminotransferase | L-glutamate + 2-Oxo-3-hydroxy-4-phosphobutanoate <-> 2-Oxoglutarate + O-Phospho-4-hydroxy-L-threonine | cytosol | 2.6.1.52 | 360106.6.249.peg | -
4HTHRS: 4-Hydroxy-L-threonine synthase | H2O + O-Phospho-4-hydroxy-L-threonine -> 4-Hydroxy-L-threonine + phosphate | cytosol | 4.2.3.1 | g.1066.peg.990 | -
PDX5PS: Pyridoxine 5-phosphate synthase | 1-deoxy-D-xylulose 5-phosphate + NAD+ + O-Phospho-4-hydroxy-L-threonine -> CO2 + 2 H2O + H+ + NADH + Pyridoxine 5-phosphate + phosphate | cytosol | 2.6.99.2 | 360106.5.peg.643 | -
PHTHRDH: NAD-dependent threonine 4-phosphate dehydrogenase | NAD+ + O-Phospho-4-hydroxy-L-threonine <-> 2-Amino-3-oxo-4-phosphonooxybutyrate + H+ + NADH | cytosol | 1.1.1.262 | 360106.6.656_6.peg | -
AMOPBHL: 4-hydroxythreonine-4-phosphate dehydrogenase | 2-Amino-3-oxo-4-phosphonooxybutyrate + H+ -> 3-Amino-2-oxopropyl phosphate + CO2 | cytosol | 1.1.1.262 | g.1066.peg.1130 | -
PDX5PSYN: pyridoxine 5-phosphate synthase | 3-Amino-2-oxopropyl phosphate + 1-deoxy-D-xylulose 5-phosphate -> 2 H2O + H+ + Pyridoxine 5-phosphate + phosphate | cytosol | 2.6.99.2 | 360106.6.655.peg | -
PYDAMK: Pyridoxamine Kinase | ATP + Pyridoxamine -> ADP + H+ + Pyridoxamine 5-phosphate | cytosol | 2.7.1.35 | g.1066.peg.40 | -
PYDXK: Pyridoxal Kinase | ATP + Pyridoxal -> ADP + H+ + Pyridoxal 5-phosphate | cytosol | 2.7.1.35 | g.1066.peg.40 | -
PYDXNK: Pyridoxine Kinase | ATP + Pyridoxine -> ADP + H+ + Pyridoxine 5-phosphate | cytosol | 2.7.1.35 | g.1066.peg.40 | -